One subsystem of Lactobacillus koreensis strain 26-25 (Tjmoutinho/Lactobacillus), a genome-scale metabolic model of Levilactobacillus koreensis: 18 reactions and 4 genes.
The model file names no subsystems; reactions are grouped by the subsystem or pathway that their identifiers have in BiGG, VMH, KEGG or MetaCyc, so a group may be only a fragment of its pathway.

reaction | equation | compartment | EC | gene rule | PMID
L-Glutamate:tRNA(Glu) ligase (AMP-forming) | ATP + L-Glutamate + tRNA-Glu => PPi + AMP + H+ + L-Glutamyl-tRNA-Glu | cytosol | 6.1.1.17, 6.1.1.24 | 637971_._3_._peg_._380 | -
precorrin-8X methylmutase | 2 H+ + Cobalt-precorrin 8 <=> Cobyrinate | cytosol | 5.4.1.2, 5.4.99.60 | 637971_._3_._peg_._1812 | -
Precorrin 8X 11,12-methylmutase | 3 H+ + Precorrin 8 <=> Hydrogenobyrinate | cytosol | 5.4.1.2, 5.4.99.61 | 637971_._3_._peg_._1812 | -
Nicotinate-nucleotide:dimethylbenzimidazole phospho-D-ribosyltransferase | Nicotinate ribonucleotide + Dimethylbenzimidazole => H+ + Niacin + alpha-Ribazole 5'-phosphate | cytosol | 2.4.2.21 | - | -
alpha-ribazole 5-phosphate phosphatase | H2O + alpha-Ribazole 5'-phosphate => Phosphate + alpha-Ribazole | cytosol | 3.1.3.73 | - | -
Adenosylcobalamin 5'-phosphate synthase | alpha-Ribazole + Adenosylcobinamide-GDP => H+ + GMP + Calomide | cytosol | 2.7.8.26 | - | -
ATP:cobinamide Cobeta-adenosyltransferase | ATP + H+ + Cobinamide => Triphosphate + Adenosyl cobinamide | cytosol | 2.5.1.17 | - | -
Adenosyl cobinamide kinase | ATP + Adenosyl cobinamide <=> ADP + H+ + Adenosyl cobinamide phosphate | cytosol | 2.7.1.156 | 637971_._3_._peg_._2006 | -
rxn04413 | GTP + Adenosyl cobinamide <=> GDP + H+ + Adenosyl cobinamide phosphate | cytosol | 2.7.1.156 | 637971_._3_._peg_._2006 | -
Adenosyl cobinamide phosphate guanyltransferase | GTP + Adenosyl cobinamide phosphate => PPi + H+ + Adenosylcobinamide-GDP | cytosol | 2.7.7.62 | - | -
Protoporphyrinogen-IX:oxygen oxidoreductase | 6 H2O + 2 Protoporphyrin => 3 O2 + 2 ProtoporphyrinogenIX | cytosol | 1.3.3.4 | - | -
Coproporphyrinogen:oxygen oxidoreductase(decarboxylating) | 2 H2O + 2 CO2 + ProtoporphyrinogenIX => O2 + 2 H+ + CoproporphyrinogenIII | cytosol | 1.3.3.3 | - | -
Uroporphyrinogen-III carboxy-lyase | 4 CO2 + CoproporphyrinogenIII => 4 H+ + UroporphyrinogenIII | cytosol | 4.1.1.37 | - | -
S-Adenosyl-L-methionine:uroporphyrin-III C-methyltransferase | 2 S-Adenosyl-L-methionine + UroporphyrinogenIII => 2 S-Adenosyl-homocysteine + H+ + Precorrin 2 | cytosol | 2.1.1.107 | - | -
S-Adenosyl-L-methionine:uroporphyrin-III C-methyltransferase | NAD + Precorrin 2 => NADH + 2 H+ + Sirohydrochlorin | cytosol | 1.3.1.76 | - | -
S-Adenosyl-L-methionine:uroporphyrin-III C-methyltransferase | Sirohydrochlorin + Fe2+ => 2 H+ + Siroheme | cytosol | 4.99.1.4 | - | -
Fe(II):oxygen oxidoreductase | 2 H2O + 4 fe3 => O2 + 4 H+ + 4 Fe2+ | cytosol | 1.16.3.1 | - | -
protoheme ferro-lyase (protoporphyrin-forming) | Protoporphyrin + Fe2+ <=> Heme + 2 H+ | cytosol | 4.99.1.1 | 637971_._3_._peg_._1744 | -

Subsystem: Porphyrin and chlorophyll metabolism